Ubiquinone synthesis in Homo sapiens
Subsystem of ecModel_batch (SysBioChalmers/EnzymeConstrained_humanModels), a genome-scale metabolic model of Homo sapiens. It holds 9 reactions and 3 genes.

1. 3- (4-Hydroxyphenyl-)Lactate Formation (34HPLFM), EC 1.1.1.222, 1.1.1.237
   4-hydroxyphenylpyruvate + H+ + NADH => NAD+ + 4-hydroxyphenyllactate  (mitochondria)

2. 4-Hydroxycinnamate Formation (T4HCINNMFM), EC 4.2.1.-
   4-hydroxyphenyllactate => H2O + 4-coumarate  (mitochondria)

3. P-Coumaroyl Coenzyme A Formation (COUCOAFm), EC 6.2.1.12
   ATP + CoA + 4-coumarate => AMP + PPi + 4-coumaroyl-CoA  (mitochondria)

4. 4-Hydroxybenzoyl Coenzyme A Formation (4HBZCOAFm)
   CoA + H2O + NAD+ + 4-coumaroyl-CoA => acetyl-CoA + H+ + NADH + 4-hydroxybenzoyl-CoA  (mitochondria)

5. 4-Hydroxybenzoate Formation (4HBZFm), EC 3.1.2.23
   H2O + 4-hydroxybenzoyl-CoA => 4-hydroxybenzoate + CoA + H+  (mitochondria)

6. Ubiquinone Biosynthesis Monooxgenase Coq6 (No1) (COQ6mNo1)
   2-methoxy-6-(all-trans-decaprenyl)phenol [mitochondria] + O2 [mitochondria] + 1.7147e-05 prot_Q9Y2Z9 [extracellular] => H2O [mitochondria] + 2-Decaprenyl-6-Methoxy-1,4-Benzoquinone [mitochondria]
   Genes: COQ6

7. Ubiquinone Biosynthesis Methyltransferase Coq5 (COQ5m)
   SAM + 2-Decaprenyl-6-Methoxy-1,4-Benzoquinone => H+ + SAH + 2-Decaprenyl-6-Methoxy-3-Methyl-1,4-Benzoquinone  (mitochondria)

8. Ubiquinone Biosynthesis Coq7 (No1) (COQ7mNo1)
   H+ [mitochondria] + NADPH [mitochondria] + O2 [mitochondria] + 2-Decaprenyl-6-Methoxy-3-Methyl-1,4-Benzoquinone [mitochondria] + 1.177e-05 prot_Q99807 [extracellular] => H2O [mitochondria] + NADP+ [mitochondria] + 2-Decaprenyl-5-Hydroxy-6-Methoxy-3-Methyl-1,4-Benzoquinone [mitochondria]
   Genes: COQ7

9. Methyltransferase Coq3 (No1) (COQ3mNo1)
   SAM [mitochondria] + 2-Decaprenyl-5-Hydroxy-6-Methoxy-3-Methyl-1,4-Benzoquinone [mitochondria] + 3.1566e-06 prot_Q9NZJ6 [extracellular] => H+ [mitochondria] + SAH [mitochondria] + ubiquinone [mitochondria]
   Genes: COQ3

Genes: COQ3, COQ6, COQ7